Pathway: Cysteine and methionine metabolism - Aeromonas hydrophila subsp. hydrophila AL09-71
KEGG pathway ahr00270
Organism: Aeromonas hydrophila subsp. hydrophila AL09-71 (Prokaryotes > Bacteria > other Gammaproteobacteria > Aeromonas)
Derived from the reference map by orthology, which does not show that the pathway is active here.
Class: Metabolism > Amino acid metabolism

Cysteine and methionine are sulfur-containing amino acids. Cysteine is synthesized from serine through different pathways in different organism groups. In bacteria and plants, cysteine is converted from serine (via acetylserine) by transfer of hydrogen sulfide. In animals, methionine-derived homocysteine is used as sulfur source and its condensation product with serine (cystathionine) is converted to cysteine. Cysteine is metabolized to pyruvate in multiple routes. Methionine is an essential amino acid, which animals cannot synthesize. In bacteria and plants, methionine is synthesized from aspartate. S-Adenosylmethionine (SAM), synthesized from methionine and ATP, is a methyl group donor in many important transfer reactions including DNA methylation for regulation of gene expression. SAM may also be used to regenerate methionine in the methionine salvage pathway.

## Methionine biosynthesis, aspartate => homoserine => methionine (module M00017, complete in this genome)
1) L-Aspartate => 4-Phospho-L-aspartate. ATP + L-Aspartate <=> ADP + 4-Phospho-L-aspartate (R00480, EC 2.7.2.4). Catalysed by aspartate kinase: V428_14145, V428_20575; bifunctional aspartokinase / homoserine dehydrogenase 1: thrA (V428_16840); bifunctional aspartokinase / homoserine dehydrogenase 2: V428_03170.
2) 4-Phospho-L-aspartate => L-Aspartate 4-semialdehyde. L-Aspartate 4-semialdehyde + Orthophosphate + NADP+ <=> 4-Phospho-L-aspartate + NADPH + H+ (R02291, EC 1.2.1.11). Catalysed by aspartate-semialdehyde dehydrogenase: V428_10800, V428_14710.
3) L-Aspartate 4-semialdehyde <=> L-Homoserine. L-Homoserine + NAD+ <=> L-Aspartate 4-semialdehyde + NADH + H+ (R01773, EC 1.1.1.3). Catalysed by bifunctional aspartokinase / homoserine dehydrogenase 1: thrA; bifunctional aspartokinase / homoserine dehydrogenase 2: V428_03170. Alternatively: L-Homoserine + NADP+ <=> L-Aspartate 4-semialdehyde + NADPH + H+ (R01775, EC 1.1.1.3). Catalysed by bifunctional aspartokinase / homoserine dehydrogenase 1: thrA; bifunctional aspartokinase / homoserine dehydrogenase 2: V428_03170.
4) L-Homoserine <=> O-Succinyl-L-homoserine. Succinyl-CoA + L-Homoserine <=> CoA + O-Succinyl-L-homoserine (R01777, EC 2.3.1.46). Catalysed by homoserine O-succinyltransferase/O-acetyltransferase: V428_02665.
5) O-Succinyl-L-homoserine => L-Cystathionine. O-Succinyl-L-homoserine + L-Cysteine <=> L-Cystathionine + Succinate (R03260, EC 2.5.1.48). Catalysed by cystathionine gamma-synthase: V428_03165.
6) From the product of step 3: L-Homoserine => O-Phospho-L-homoserine. ATP + L-Homoserine <=> ADP + O-Phospho-L-homoserine (R01771, EC 2.7.1.39). Catalysed by homoserine kinase: V428_16835.
7) O-Phospho-L-homoserine => L-Cystathionine. Reaction R13363. No gene is listed for this step.
8) L-Cystathionine => L-Homocysteine. L-Cystathionine + H2O <=> L-Homocysteine + Ammonia + Pyruvate (R01286, EC 4.4.1.13). Catalysed by cysteine-S-conjugate beta-lyase: V428_07955, V428_17330.
9) L-Homocysteine => L-Methionine. 5-Methyltetrahydrofolate + L-Homocysteine <=> Tetrahydrofolate + L-Methionine (R00946, EC 2.1.1.13). Catalysed by 5-methyltetrahydrofolate--homocysteine methyltransferase: V428_02370. Alternatively: 5-Methyltetrahydropteroyltri-L-glutamate + L-Homocysteine <=> Tetrahydropteroyltri-L-glutamate + L-Methionine (R04405, EC 2.1.1.14). Catalysed by 5-methyltetrahydropteroyltriglutamate--homocysteine methyltransferase: V428_10855.

## Cysteine biosynthesis, serine => cysteine (module M00021, complete in this genome)
1) L-Serine <=> O-Acetyl-L-serine. L-Serine + Acetyl-CoA <=> O-Acetyl-L-serine + CoA (R00586, EC 2.3.1.30). Catalysed by serine O-acetyltransferase: cysE (V428_01055).
2) O-Acetyl-L-serine + Hydrogen sulfide => L-Cysteine. O-Acetyl-L-serine + Hydrogen sulfide <=> L-Cysteine + Acetate (R00897, EC 2.5.1.47). Catalysed by cysteine synthase: V428_16940.

## Cysteine biosynthesis, methionine => cysteine (module M00609, partly present)
1) L-Methionine => S-Adenosyl-L-methionine. Orthophosphate + Diphosphate + S-Adenosyl-L-methionine <=> ATP + L-Methionine + H2O (R00177, EC 2.5.1.6). Catalysed by S-adenosylmethionine synthetase: V428_17430.
2) S-Adenosyl-L-methionine => S-Adenosyl-L-homocysteine. Reaction R10404. No gene is listed for this step.
3) S-Adenosyl-L-homocysteine => S-Ribosyl-L-homocysteine. S-Adenosyl-L-homocysteine + H2O <=> S-Ribosyl-L-homocysteine + Adenine (R00194, EC 3.2.2.9). Catalysed by adenosylhomocysteine nucleosidase: V428_05325, V428_09715.
4) S-Ribosyl-L-homocysteine => L-Homocysteine. S-Ribosyl-L-homocysteine <=> (S)-4,5-Dihydroxypentane-2,3-dione + L-Homocysteine (R01291, EC 4.4.1.21). Catalysed by S-ribosylhomocysteine lyase: V428_03745.
5) L-Homocysteine => L-Cystathionine. Reaction R10305. No gene is listed for this step.
6) L-Cystathionine <=> L-Cysteine. Reaction R01001. No gene is listed for this step.

## Further reactions
- S-Adenosylmethioninamine => 5'-Methylthioadenosine. S-Adenosylmethioninamine + Putrescine <=> 5'-Methylthioadenosine + Spermidine (R01920, EC 2.5.1.16). Catalysed by spermidine synthase: V428_01495.
- 5'-Methylthioadenosine => 5-Methylthio-D-ribose. 5'-Methylthioadenosine + H2O <=> Adenine + 5-Methylthio-D-ribose (R01401, EC 3.2.2.9). Catalysed by adenosylhomocysteine nucleosidase: V428_05325, V428_09715.
- 5'-Methylthioadenosine => S-Methyl-5-thio-D-ribose 1-phosphate. 5'-Methylthioadenosine + Orthophosphate <=> Adenine + S-Methyl-5-thio-D-ribose 1-phosphate (R01402, EC 2.4.2.28). Catalysed by purine-nucleoside/S-methyl-5'-thioadenosine phosphorylase / adenosine deaminase: V428_22410.
- 4-Methylthio-2-oxobutanoic acid => L-Methionine. 4-Methylthio-2-oxobutanoic acid + L-Glutamate <=> L-Methionine + 2-Oxoglutarate (R07396, EC 2.6.1.57). Catalysed by aromatic-amino-acid transaminase: V428_03355.
- S-Adenosyl-L-homocysteine => L-Homocysteine. S-Adenosyl-L-homocysteine + H2O <=> Adenosine + L-Homocysteine (R00192, EC 3.13.2.1). Catalysed by adenosylhomocysteinase: V428_09115.
- L-Methionine => Methanethiol. L-Methionine + H2O <=> Methanethiol + Ammonia + 2-Oxobutanoate (R00654, EC 4.4.1.11). Catalysed by methionine-gamma-lyase: V428_10810.
- Methanethiol => L-Methionine. O-Acetyl-L-homoserine + Methanethiol <=> L-Methionine + Acetate (R00651, EC 2.5.1.49). Catalysed by O-acetylhomoserine (thiol)-lyase: V428_02750.
- L-Homoserine => O-Acetyl-L-homoserine. Acetyl-CoA + L-Homoserine <=> CoA + O-Acetyl-L-homoserine (R01776, EC 2.3.1.31). Catalysed by homoserine O-succinyltransferase/O-acetyltransferase: V428_02665.
- O-Acetyl-L-homoserine => L-Homocysteine. O-Acetyl-L-homoserine + Hydrogen sulfide <=> L-Homocysteine + Acetate (R01287, EC 2.5.1.49). Catalysed by O-acetylhomoserine (thiol)-lyase: V428_02750.
- O-Acetyl-L-homoserine => L-Homocysteine. O-Acetyl-L-homoserine + Thiosulfate + Thioredoxin + H+ <=> L-Homocysteine + Sulfite + Thioredoxin disulfide + Acetate (R02026). Catalysed by cystathionine gamma-synthase: V428_03165; O-acetylhomoserine (thiol)-lyase: V428_02750.
- O-Acetyl-L-homoserine => L-Cystathionine. O-Acetyl-L-homoserine + L-Cysteine <=> L-Cystathionine + Acetate (R03217, EC 2.5.1.48). Catalysed by cystathionine gamma-synthase: V428_03165.
- O-Succinyl-L-homoserine => 2-Oxobutanoate. O-Succinyl-L-homoserine + H2O <=> 2-Oxobutanoate + Succinate + Ammonia (R00999, EC 2.5.1.48). Catalysed by cystathionine gamma-synthase: V428_03165.
- 2-Oxobutanoate <=> (S)-2-Aminobutanoate. (S)-2-Aminobutanoate + 2-Oxoglutarate <=> 2-Oxobutanoate + L-Glutamate (R10991, EC 2.6.1.42). Catalysed by branched-chain amino acid aminotransferase: V428_22885.
- (S)-2-Aminobutanoate => gamma-L-Glutamyl-L-2-aminobutyrate. ATP + L-Glutamate + (S)-2-Aminobutanoate <=> ADP + Orthophosphate + gamma-L-Glutamyl-L-2-aminobutyrate (R10993, EC 6.3.2.2). Catalysed by glutamate---cysteine ligase: V428_03845.
- O-Succinyl-L-homoserine => L-Homocysteine. O-Succinyl-L-homoserine + Hydrogen sulfide <=> L-Homocysteine + Succinate (R01288, EC 2.5.1.48). Catalysed by cystathionine gamma-synthase: V428_03165.
- L-Cysteine <=> Pyruvate. L-Cysteine + H2O <=> Hydrogen sulfide + Pyruvate + Ammonia (R00782, EC 4.4.1.13). Catalysed by cysteine-S-conjugate beta-lyase: V428_07955, V428_17330.
- 3-Sulfino-L-alanine => 3-Sulfinylpyruvate. 3-Sulfino-L-alanine + 2-Oxoglutarate <=> 3-Sulfinylpyruvate + L-Glutamate (R02619, EC 2.6.1.1). Catalysed by aspartate aminotransferase: V428_15530.
- L-Cysteine <=> Mercaptopyruvate. L-Cysteine + 2-Oxoglutarate <=> Mercaptopyruvate + Glutamate (R00896, EC 2.6.1.1). Catalysed by aspartate aminotransferase: V428_15530.
- L-Cysteate <=> 3-Sulfopyruvate. L-Cysteate + 2-Oxoglutarate <=> 3-Sulfopyruvate + L-Glutamate (R02433, EC 2.6.1.1). Catalysed by aspartate aminotransferase: V428_15530.
- L-Cysteine <=> D-Cysteine (R00903, EC 5.1.1.10). Catalysed by amino-acid racemase: V428_19740; amino-acid racemase: V428_14330.
- L-Cystine => Thiocysteine. L-Cystine + H2O <=> Pyruvate + Ammonia + Thiocysteine (R02408, EC 4.4.1.13). Catalysed by cysteine-S-conjugate beta-lyase: V428_07955, V428_17330.
- L-Serine => Dehydroalanine. L-Serine <=> Dehydroalanine + H2O (R00590, EC 4.3.1.17). Catalysed by L-serine dehydratase: V428_12735, V428_12740.
- O-Phospho-L-serine <=> 3-Phosphonooxypyruvate. O-Phospho-L-serine + 2-Oxoglutarate <=> 3-Phosphonooxypyruvate + L-Glutamate (R04173, EC 2.6.1.52). Catalysed by phosphoserine aminotransferase: V428_13510.
- 3-Phosphonooxypyruvate <=> 3-Phospho-D-glycerate. 3-Phospho-D-glycerate + NAD+ <=> 3-Phosphonooxypyruvate + NADH + H+ (R01513, EC 1.1.1.95). Catalysed by D-3-phosphoglycerate dehydrogenase / 2-oxoglutarate reductase: V428_15000, V428_18590.
- O-Phospho-L-serine => L-Cysteine. O-Phospho-L-serine + Hydrogen sulfide <=> L-Cysteine + Orthophosphate (R07274, EC 2.5.1.47). Catalysed by cysteine synthase: V428_16940.
- O-Acetyl-L-serine => S-Sulfo-L-cysteine. O-Acetyl-L-serine + Thiosulfate <=> S-Sulfo-L-cysteine + Acetate (R03132, EC 2.5.1.144). Catalysed by S-sulfo-L-cysteine synthase (O-acetyl-L-serine-dependent): V428_08590.
- L-Methionine S-oxide => L-Methionine. L-Methionine + Thioredoxin disulfide + H2O <=> L-Methionine S-oxide + Thioredoxin (R02025, EC 1.8.4.14). Catalysed by L-methionine (R)-S-oxide reductase: V428_11820.
- (2R)-3-Sulfolactate <=> 3-Sulfopyruvate. (2R)-3-Sulfolactate + NAD+ <=> 3-Sulfopyruvate + NADH + H+ (R07136, EC 1.1.1.37). Catalysed by malate dehydrogenase: V428_03535.

## Compounds on the reference map, across all species
S-Adenosyl-L-methionine; S-Adenosyl-L-homocysteine; Pyruvate; L-Alanine; L-Aspartate; Glutathione; Sulfate; L-Serine; L-Methionine; Sulfite; L-Cysteine; 2-Oxobutanoate; L-Homocysteine; 5'-Methylthioadenosine; 3-Phospho-D-glycerate; L-Homoserine; Hydrogen sulfide; Methanethiol; L-Aspartate 4-semialdehyde; L-Cystine; L-Cysteate; 3-Sulfino-L-alanine; D-Cysteine; Mercaptopyruvate; O-Acetyl-L-serine; O-Phospho-L-serine; O-Acetyl-L-homoserine; O-Phospho-L-homoserine; O-Succinyl-L-homoserine; S-Adenosylmethioninamine; 4-Methylthio-2-oxobutanoic acid; 1-Aminocyclopropane-1-carboxylate; L-Homocystine; Thiocysteine; Dehydroalanine; L-Cystathionine; (S)-2-Aminobutanoate; L-Methionine S-oxide; 4-Phospho-L-aspartate; 5-Methylthio-D-ribose; N-Formylmethionine; 3-Phosphonooxypyruvate; S-Inosyl-L-homocysteine; S-Ribosyl-L-homocysteine; S-Methyl-5-thio-D-ribose 1-phosphate; S-Methyl-5-thio-D-ribulose 1-phosphate; Nicotianamine; Aminoacyl-L-methionine; S-Glutathionyl-L-cysteine; 3-Sulfinylpyruvate; 3-Sulfopyruvate; 3-Mercaptolactate; S-Sulfo-L-cysteine; Ethylene; 3-(Methylthio)propanoate; Sulfur dioxide; 1-Deoxy-D-xylulose 5-phosphate; HSO3-; (S)-3-Sulfolactate; (2R)-3-Sulfolactate; 1,2-Dihydroxy-5-(methylthio)pent-1-en-3-one; 2,3-Diketo-5-methylthiopentyl-1-phosphate; 2-Hydroxy-3-keto-5-methylthiopentenyl-1-phosphate; N-Acyl-L-homoserine lactone; 5'-S-Methyl-5'-thioinosine; gamma-L-Glutamyl-L-2-aminobutyrate; Ophthalmate; S-Methyl-1-thio-D-xylulose 5-phosphate

## Modules complete in this genome
- Cysteine biosynthesis, serine => cysteine (M00021)
- Methionine biosynthesis, aspartate => homoserine => methionine (M00017)

## Related pathways
- Glycolysis / Gluconeogenesis; Alanine, aspartate and glutamate metabolism; Glycine, serine and threonine metabolism; Valine, leucine and isoleucine biosynthesis; Taurine and hypotaurine metabolism; Glutathione metabolism; Pyruvate metabolism; Propanoate metabolism; Pantothenate and CoA biosynthesis; Terpenoid backbone biosynthesis; Sulfur metabolism
